Path2Models BMID000000141323: Citrate cycle (TCA cycle)
Organism: Streptococcus pasteurianus (strain ATCC 43144 / JCM 5346 / CDC 1723-81)
22 reactions and 20 genes.
The model assigns no subsystems; reactions are grouped by the KEGG pathway of their KEGG reaction, so a group may be only a fragment of its pathway. Arrows are two-way because the pipeline did not curate directions.

1. oxalosuccinate carboxy-lyase (2-oxoglutarate-forming) (MNXR5404_i), EC 1.1.1.41, 1.1.1.42, 4.1.1.-
   H(+) + oxalatosuccinate(3-) <-> CO(2) + 2-oxoglutarate  (intracellular)
   Genes: SGPB_0584 or MetaCyc_GJYA_647_MONOMER

2. Isocitrate:NAD+ oxidoreductase (decarboxylating) (MNXR31728_i), EC 1.1.1.286, 1.1.1.41
   NAD(+) + isocitrate(3-) <-> NADH(2-) + CO(2) + 2-oxoglutarate  (intracellular)
   Genes: SGPB_0584

3. 2-oxoglutarate:ferredoxin oxidoreductase (decarboxylating) (MNXR3972_i), EC 1.2.7.3
   2 H(+) + CO(2) + 2 reduced ferredoxin + succinyl-CoA(5-) <-> CoA + 2 oxidized ferredoxin + 2-oxoglutarate  (intracellular)
   Genes: SGPB_0744

4. R00621 (MNXR59171_i), EC 1.2.4.2
   2 H(+) + 2-oxoglutarate + Thiamine diphosphate <-> CO(2) + 3-Carboxy-1-hydroxypropyl-ThPP  (intracellular)
   Genes: SGPB_0744

5. R03316 (MNXR59473_i), EC 1.2.4.2
   [Dihydrolipoyllysine-residue succinyltransferase] S-succinyldihydrolipoyllysine + Thiamine diphosphate <-> 3-Carboxy-1-hydroxypropyl-ThPP + Enzyme N6-(lipoyl)lysine  (intracellular)
   Genes: SGPB_0744

6. R03270 (MNXR59470_i), EC 1.2.4.1
   H(+) + [Dihydrolipoyllysine-residue acetyltransferase] S-acetyldihydrolipoyllysine + Thiamine diphosphate <-> 2-Hydroxyethyl-ThPP + Enzyme N6-(lipoyl)lysine  (intracellular)
   Genes: SGPB_0741 or SGPB_0742 or SGPB_0743 or SGPB_0744

7. pyruvate:thiamin diphosphate acetaldehydetransferase (decarboxylating) (MNXR59103_i), EC 1.2.4.1, 2.2.1.6, 4.1.1.1
   H(+) + H(+) + pyruvate + Thiamine diphosphate <-> CO(2) + 2-Hydroxyethyl-ThPP  (intracellular)
   Genes: SGPB_0741 or SGPB_0742 or SGPB_0257 or SGPB_0258 or SGPB_0708 or SGPB_0743 or SGPB_0744 or MetaCyc_GJYA_804_MONOMER or MetaCyc_GJYA_805_MONOMER

8. ATP:oxaloacetate carboxy-lyase (transphosphorylating;phosphoenolpyruvate-forming) (MNXR4383_i), EC 4.1.1.49
   CO(2) + ADP + phosphoenolpyruvate <-> ATP + oxaloacetate  (intracellular)
   Genes: SGPB_0625 or SGPB_1409 or MetaCyc_GJYA_688_MONOMER

9. acetyl-CoA:oxaloacetate C-acetyltransferase (thioester-hydrolysing) (MNXR1298_i), EC 2.3.3.1, 2.3.3.3, 4.1.3.7
   H2O + acetyl-CoA(4-) + oxaloacetate <-> H(+) + CoA + citrate  (intracellular)
   Genes: SGPB_0583 or MetaCyc_GJYA_646_MONOMER

10. citrate hydro-lyase (cis-aconitate-forming) (MNXR443_i), EC 4.2.1.3, 4.2.1.4
   H2O + cis-aconitate(3-) <-> citrate  (intracellular)
   Genes: SGPB_0582 or MetaCyc_GJYA_645_MONOMER

11. acetyl-CoA:oxaloacetate C-acetyltransferase [(pro-S)-carboxymethyl-forming, ADP-phosphorylating] (MNXR389_i), EC 2.3.3.8, 4.1.3.6
   CoA + citrate + ATP <-> acetyl-CoA(4-) + oxaloacetate + ADP + phosphate  (intracellular)
   Genes: SGPB_0583

12. acetyl-CoA:enzyme N6-(dihydrolipoyl)lysine S-acetyltransferase (MNXR15075_i), EC 2.3.1.12
   dihydrolipoylprotein + acetyl-CoA(4-) <-> CoA + [Dihydrolipoyllysine-residue acetyltransferase] S-acetyldihydrolipoyllysine  (intracellular)
   Genes: SGPB_0743 or SGPB_0741 or SGPB_0742 or SGPB_0744

13. pyruvate:ferredoxin 2-oxidoreductase (CoA-acetylating) (MNXR56605_i), EC 1.2.7.-, 1.2.7.1
   H(+) + CO(2) + reduced ferredoxin + acetyl-CoA(4-) <-> CoA + oxidized ferredoxin + pyruvate  (intracellular)
   Genes: SGPB_0741 or SGPB_0742 or SGPB_0743 or SGPB_0744

14. GTP:oxaloacetate carboxy-lyase (adding GTP;phosphoenolpyruvate-forming) (MNXR55831_i), EC 4.1.1.32
   H(+) + oxaloacetate + GTP <-> CO(2) + GDP(2-) + phosphoenolpyruvate  (intracellular)
   Genes: SGPB_0625 or SGPB_1409

15. ITP:oxaloacetate carboxy-lyase (adding ITP; phosphoenolpyruvate-forming) (MNXR57656_i), EC 4.1.1.32, 4.1.1.49
   H(+) + CO(2) + phosphoenolpyruvate + IDP <-> ITP(3-) + oxaloacetate  (intracellular)
   Genes: SGPB_0625 or SGPB_1409

16. (S)-malate:NAD+ oxidoreductase (MNXR3464_i), EC 1.1.1.299, 1.1.1.37, 1.1.1.38
   H(+) + NADH(2-) + oxaloacetate <-> NAD(+) + (S)-malate  (intracellular)
   Genes: MetaCyc_GJYA_1055_MONOMER

17. (S)-malate hydro-lyase (fumarate-forming) (MNXR2338_i), EC 4.2.1.2
   H2O + fumarate(2-) <-> (S)-malate  (intracellular)

18. enzyme N6-(dihydrolipoyl)lysine:NAD+ oxidoreductase (MNXR60456_i), EC 1.8.1.4
   H(+) + NADH(2-) + Enzyme N6-(lipoyl)lysine <-> dihydrolipoylprotein + NAD(+)  (intracellular)
   Genes: SGPB_0744 or SGPB_0741 or SGPB_0742 or SGPB_0743

19. succinyl-CoA:enzyme N6-(dihydrolipoyl)lysine S-succinyltransferase (MNXR15076_i), EC 2.3.1.61
   dihydrolipoylprotein + succinyl-CoA(5-) <-> CoA + [Dihydrolipoyllysine-residue succinyltransferase] S-succinyldihydrolipoyllysine  (intracellular)
   Genes: SGPB_0744

20. Isocitrate:NADP+ oxidoreductase (MNXR35657_i), EC 1.1.1.42
   H(+) + oxalatosuccinate(3-) + NADPH <-> NADP(+) + isocitrate(3-)  (intracellular)
   Genes: SGPB_0584

21. isocitrate hydro-lyase (cis-aconitate-forming) (MNXR30609_i), EC 4.2.1.3
   H2O + cis-aconitate(3-) <-> isocitrate(3-)  (intracellular)
   Genes: SGPB_0582

22. Succinate:ubiquinone oxidoreductase (MNXR35686_i), EC 1.3.5.1
   succinate(2-) + Ubiquinone <-> Ubiquinol + fumarate(2-)  (intracellular)
   Genes: SGPB_1754

Genes: SGPB_0741, SGPB_0742, SGPB_0257, SGPB_0258, SGPB_0708, SGPB_0743, SGPB_0744, MetaCyc_GJYA_804_MONOMER, MetaCyc_GJYA_805_MONOMER, SGPB_0625, SGPB_1409, MetaCyc_GJYA_688_MONOMER, SGPB_0584, MetaCyc_GJYA_647_MONOMER, SGPB_0582, MetaCyc_GJYA_645_MONOMER, SGPB_0583, MetaCyc_GJYA_646_MONOMER, SGPB_1754, MetaCyc_GJYA_1055_MONOMER